iVnat (biosustain/iVnat): Purine metabolism
Organism: an organism or community that the file does not name
78 reactions and 109 genes.
The model file names no subsystems; reactions are grouped by the subsystem or pathway that their identifiers have in BiGG, VMH, KEGG or MetaCyc, so a group may be only a fragment of its pathway.

reaction | equation | compartment | EC | gene rule | PMID
rxn00062_c0: ATP phosphohydrolase (protein-secreting) | H2O + ATP → H plus + ADP + Phosphate | cytosol_0 | 3.6.1.15, 3.6.1.3, 3.6.1.5 | PN96_RS07370_CDS_1 or (PN96_RS11155_CDS_1 or PN96_RS22740_CDS_1 or PN96_RS21815_CDS_1 or PN96_RS17960_CDS_1) | -
rxn01297_c0: hypoxanthine NAD plus oxidoreductase | HYXN + H2O + NAD ⇌ NADH + XAN + H plus | cytosol_0 | 1.17.1.4 | PN96_RS17825 or PN96_RS17830 or PN96_RS17830 | -
rxn01522_c0: xanthine:NAD+ oxidoreductase | XAN + H2O + NAD → NADH + H plus + Urate | cytosol_0 | 1.1.1.204, 1.17.1.4 | PN96_RS17830 and PN96_RS17825 and PN96_RS17830 | -
rxn00140_c0: Adenosine 3',5'-phosphate 5'-nucleotidohydrolase | cAMP + H2O ⇌ AMP + H plus | cytosol_0 | 3.1.4.17, 3.1.4.53 | PN96_RS11500 or PN96_RS11500_CDS_1 | -
rxn00361_c0: ATP:adenylylsulfate 3'-phosphotransferase | APS + ATP ⇌ H plus + 3_phosphoadenylylsulfate + ADP | cytosol_0 | 2.7.1.25 | PN96_RS11975 or PN96_RS12480 | -
rxn00837_c0: inosine 5 phosphate NADP plus oxidoreductase aminating | GMP + 2 H plus + NADPH → IMP + NH3 + NADP | cytosol_0 | 1.6.6.8, 1.7.1.7 | PN96_RS18490_CDS_1 or PN96_RS18490 | -
rxn00838_c0: IMP:L-aspartate ligase (GDP-forming) | IMP + L_Aspartate + GTP → 2 H plus + GDP + Adenylosuccinate + Phosphate | cytosol_0 | 6.3.4.4 | PN96_RS14775 or PN96_RS17705 | -
rxn00097_c0: ATP:AMP phosphotransferase | AMP + H plus + ATP ⇌ 2 ADP | cytosol_0 | 2.7.4.3 | PN96_RS09515_CDS_1 or PN96_RS09515 | -
rxn02938_c0: 1-(5-Phospho-D-ribosyl)-5-amino-4-imidazolecarboxylate carboxy-lyase | H plus + 5 Phosphoribosyl 4 carboxy 5 aminoimidazole → CO2 + AIR | cytosol_0 | 4.1.1.21 | (PN96_RS13755 and PN96_RS13750) or PN96_RS13750 or PN96_RS13755 | -
rxn02937_c0: 2 Formamido N1 5 phosphoribosylacetamidine cyclo ligase ADP forming | 5_Phosphoribosylformylglycinamidine + ATP ⇌ H plus + AIR + ADP + Phosphate | cytosol_0 | 6.3.3.1 | (PN96_RS02465_CDS_1 or PN96_RS02465) or (PN96_RS02465_CDS_1 or PN96_RS02465) | -
rxn00920_c0: Guanosine 3',5'-cyclic phosphate 5'-nucleotidohydrolase | H2O + cGMP ⇌ GMP + H plus | cytosol_0 | 3.1.4.17, 3.1.4.35 | PN96_RS11500 | -
rxn00913_c0: Guanosine 5'-monophosphate phosphohydrolase | GMP + H2O → Guanosine + Phosphate | cytosol_0 | 3.1.3.5 | PN96_RS09825 or PN96_RS07630 or PN96_RS21040 | -
rxn01548_c0: guanosine phosphate alpha D ribosyltransferase | Guanosine + Phosphate ⇌ Guanine + Ribose 1 phosphate | cytosol_0 | 2.4.2.1, 2.4.2.15 | (PN96_RS15460 or PN96_RS01785) or (PN96_RS15460_CDS_1 or PN96_RS01785_CDS_1) | -
rxn00915_c0: GMP diphosphate 5 phospho alpha D ribosyltransferase | Guanine + PRPP → GMP + PPi + H plus | cytosol_0 | 2.4.2.22, 2.4.2.7, 2.4.2.8 | PN96_RS01385 or PN96_RS10285 | -
rxn00914_c0: ATP guanosine 5 phosphotransferase | ATP + Guanosine ⇌ GMP + H plus + ADP | cytosol_0 | 2.7.1.73 | PN96_RS21125 or PN96_RS07930 | -
rxn00239_c0: ATP GMP phosphotransferase | GMP + H plus + ATP ⇌ GDP + ADP | cytosol_0 | 2.7.4.8 | (PN96_RS12730_CDS_1 or PN96_RS12730) or (PN96_RS12730_CDS_1 or PN96_RS12730) | -
rxn01509_c0: ATP:(d)GMP phosphotransferase | H plus + ATP + dGMP ⇌ dGDP + ADP | cytosol_0 | 2.7.4.12, 2.7.4.8 | (PN96_RS12730 or PN96_RS12730_CDS_1) or PN96_RS10230_CDS_1 or (PN96_RS12730 or PN96_RS12730_CDS_1) | -
rxn01353_c0: ATP dGDP phosphotransferase | ATP + dGDP ⇌ dGTP + ADP | cytosol_0 | 2.7.4.6 | PN96_RS10630 or PN96_RS10630_CDS_1 | -
rxn01352_c0: dGTP triphosphohydrolase | H2O + dGTP ⇌ Triphosphate + Deoxyguanosine | cytosol_0 | 3.1.5.1 | PN96_RS09045 | -
rxn01446_c0: Deoxyguanosine:orthophosphate ribosyltransferase | Deoxyguanosine + Phosphate ⇌ Guanine + deoxyribose 1 phosphate | cytosol_0 | 2.4.2.1, 2.4.2.4 | (PN96_RS01785 or PN96_RS15460) or (PN96_RS01785_CDS_1 or PN96_RS15460_CDS_1) | -
rxn01225_c0: Guanine aminohydrolase | H plus + Guanine + H2O → NH3 + XAN | cytosol_0 | 3.5.4.3 | (PN96_RS19035_CDS_1 or PN96_RS11660 or PN96_RS19035) or (PN96_RS18020 or PN96_RS12955_CDS_1 or PN96_RS18020_CDS_1 or PN96_RS12955) | -
rxn01544_c0: XMP:pyrophosphate phosphoribosyltransferase | XAN + PRPP → PPi + H plus + XMP | cytosol_0 | 2.4.2.22, 2.4.2.8 | PN96_RS01385 or PN96_RS10285 | -
rxn00303_c0: ATP GTP 3 diphosphotransferase | ATP + GTP ⇌ AMP + Guanosine 5 triphosphate 3 diphosphate + 2 H plus | cytosol_0 | 2.7.6.5 | PN96_RS01090 or PN96_RS12740 | -
rxn02449_c0: Guanosine 3'-diphosphate 5'-triphosphate 5'-phosphohydrolase | Guanosine 5 triphosphate 3 diphosphate + H2O → Guanosine 3 5 bisdiphosphate + H plus + Phosphate | cytosol_0 | 3.6.1.11, 3.6.1.40 | PN96_RS13955 | -
rxn00242_c0: guanosine 3 5 bisdiphosphate 3 diphosphohydrolase | Guanosine 3 5 bisdiphosphate + H2O → PPi + GDP | cytosol_0 | 3.1.7.2 | PN96_RS12740 | -
rxn00101_c0: Urea amidohydrolase | Urea + 2 H plus + H2O → CO2 + 2 NH3 | cytosol_0 | 3.5.1.5 | (PN96_RS06265 and PN96_RS06270 and PN96_RS06275) or ((PN96_RS06250 or PN96_RS06250_CDS_1) and (PN96_RS06260 or PN96_RS06260_CDS_1) and PN96_RS06280 and PN96_RS06255) or (PN96_RS05085 or PN96_RS05085_CDS_1) | -
rxn03136_c0: 1 5 Phosphoribosyl 5 amino 4 N succinocarboxamide imidazole AMP lyase | SAICAR ⇌ H plus + AICAR + Fumarate | cytosol_0 | 4.3.2.2 | (PN96_RS07950_CDS_1 or PN96_RS07950) or (PN96_RS07950 or PN96_RS07950_CDS_1) | -
rxn01127_c0: ATP dAMP phosphotransferase | H plus + ATP + dAMP ⇌ dADP + ADP | cytosol_0 | 2.7.4.11, 2.7.4.3 | PN96_RS09515_CDS_1 or PN96_RS09515 | -
rxn00839_c0: ATP dADP phosphotransferase | dADP + ATP ⇌ dATP + ADP | cytosol_0 | 2.7.4.6 | PN96_RS10630 or PN96_RS10630_CDS_1 | -
rxn00834_c0: IMP:NAD+ oxidoreductase | IMP + H2O + NAD ⇌ NADH + H plus + XMP | cytosol_0 | 1.1.1.205 | PN96_RS10575 or (PN96_RS10575_CDS_1 or PN96_RS03785_CDS_1) | -
rxn00134_c0: ATP:adenosine 5'-phosphotransferase | Adenosine + ATP ⇌ AMP + H plus + ADP | cytosol_0 | 2.7.1.20, 2.7.1.74 | PN96_RS01325_CDS_1 or PN96_RS01325 | -
rxn00130_c0: AMP aminohydrolase | AMP + H plus + H2O ⇌ IMP + NH3 | cytosol_0 | 3.5.4.17, 3.5.4.6 | PN96_RS19030_CDS_1 or PN96_RS19030 | -
rxn00831_c0: Inosine 5'-monophosphate phosphohydrolase | IMP + H2O → Inosine + Phosphate | cytosol_0 | 3.1.3.5, 3.1.3.99 | PN96_RS21040 or PN96_RS09825 or PN96_RS07630 | -
rxn01358_c0: inosine phosphate alpha D ribosyltransferase | Inosine + Phosphate ⇌ HYXN + Ribose 1 phosphate | cytosol_0 | 2.4.2.1, 2.4.2.15 | (PN96_RS01785 or PN96_RS15460) or (PN96_RS01785_CDS_1 or PN96_RS15460_CDS_1) | -
rxn00836_c0: IMP diphosphate phospho D ribosyltransferase | HYXN + PRPP → PPi + IMP + H plus | cytosol_0 | 2.4.2.8 | PN96_RS01385 | -
rxn00832_c0: IMP 1,2-hydrolase (decyclizing) | IMP + H2O ⇌ FAICAR | cytosol_0 | 2.1.2.3, 3.5.4.10 | PN96_RS00180 and PN96_RS00180 | -
rxn03137_c0: 10 Formyltetrahydrofolate 5 phosphoribosyl 5 amino 4 imidazolecarboxamide formyltransferase | 10_Formyltetrahydrofolate + AICAR ⇌ FAICAR + Tetrahydrofolate | cytosol_0 | 2.1.2.3 | PN96_RS00180 and PN96_RS00180 | -
rxn03004_c0: 10 Formyltetrahydrofolate 5 phosphoribosylglycinamide formyltransferase | 10_Formyltetrahydrofolate + GAR ⇌ H plus + N Formyl GAR + Tetrahydrofolate | cytosol_0 | 2.1.2.2 | (PN96_RS07220_CDS_1 or PN96_RS02460 or PN96_RS02460_CDS_1) or (PN96_RS07220_CDS_1 or PN96_RS02460 or PN96_RS02460_CDS_1) | -
rxn00114_c0: ATP:carbamate phosphotransferase | CO2 + NH3 + ATP ⇌ Carbamoylphosphate + 2 H plus + ADP | cytosol_0 | 2.7.2.2 | PN96_RS22110_CDS_1 or PN96_RS22110 | -
rxn00835_c0: ATP:inosine 5'-phosphotransferase | Inosine + ATP ⇌ IMP + H plus + ADP | cytosol_0 | 2.7.1.73 | PN96_RS21125 or PN96_RS07930 | -
rxn01747_c0: allantoate amidinohydrolase (decarboxylating) | 2 H plus + H2O + Allantoate → CO2 + NH3 + Ureidoglycine | cytosol_0 | 3.5.3.9 | PN96_RS06385_CDS_1 | -
rxn03842_c0: Ureidoglycine aminohydrolase | H2O + Ureidoglycine ⇌ NH3 + Ureidoglycolate | cytosol_0 | 3.5.3.-, 3.5.3.26 | PN96_RS06385_CDS_1 or (PN96_RS05090_CDS_1 or PN96_RS05090) | -
rxn01746_c0: Allantoate amidinohydrolase | H2O + Allantoate ⇌ Urea + Ureidoglycolate | cytosol_0 | 3.5.3.4 | PN96_RS07310_CDS_1 | -
rxn01858_c0: Deoxyadenosine aminohydrolase | H plus + H2O + Deoxyadenosine → NH3 + Deoxyinosine | cytosol_0 | 3.5.4.4 | PN96_RS12955_CDS_1 or PN96_RS18020 or PN96_RS12955 or PN96_RS18020_CDS_1 | -
rxn01985_c0: Deoxyinosine:orthophosphate ribosyltransferase | Deoxyinosine + Phosphate ⇌ HYXN + deoxyribose 1 phosphate | cytosol_0 | 2.4.2.1, 2.4.2.4 | (PN96_RS01785 or PN96_RS15460) or (PN96_RS15460_CDS_1 or PN96_RS01785_CDS_1) | -
rxn01859_c0: Deoxyadenosine:orthophosphate ribosyltransferase | Deoxyadenosine + Phosphate ⇌ Adenine + deoxyribose 1 phosphate | cytosol_0 | 2.4.2.1 | (PN96_RS15460 or PN96_RS01785) or (PN96_RS01785_CDS_1 or PN96_RS15460_CDS_1) | -
rxn00139_c0: AMP diphosphate phospho D ribosyltransferase | Adenine + PRPP → PPi + AMP + H plus | cytosol_0 | 2.4.2.7, 2.4.2.8 | PN96_RS03010_CDS_1 or PN96_RS03010 | -
rxn01137_c0: Adenosine aminohydrolase | H plus + Adenosine + H2O → NH3 + Inosine | cytosol_0 | 3.5.4.4 | PN96_RS18020 or PN96_RS12955_CDS_1 or PN96_RS18020_CDS_1 or PN96_RS12955 | -
rxn03323_c0: rxn03323 | 2 H plus + H2O + 5 Ureido 4 imidazole carboxylate ⇌ CO2 + NH3 + 5 Amino 4 imidazole carboxylate | cytosol_0 | 3.5.3.- | PN96_RS05090 or PN96_RS05090_CDS_1 | -
rxn01138_c0: Adenosine phosphate alpha D ribosyltransferase | Adenosine + Phosphate ⇌ Adenine + Ribose 1 phosphate | cytosol_0 | 2.4.2.1 | (PN96_RS01785 or PN96_RS15460) or (PN96_RS15460_CDS_1 or PN96_RS01785_CDS_1) | -
rxn01649_c0: Xanthosine:orthophosphate ribosyltransferase | Xanthosine + Phosphate ⇌ XAN + Ribose 1 phosphate | cytosol_0 | 2.4.2.-, 2.4.2.1 | (PN96_RS15460 or PN96_RS01785) or (PN96_RS01785_CDS_1 or PN96_RS15460_CDS_1) | -
rxn03084_c0: 5 Phosphoribosylformylglycinamide L glutamine amido ligase ADP forming | H2O + L_Glutamine + ATP + N Formyl GAR → 5_Phosphoribosylformylglycinamidine + H plus + ADP + L_Glutamate + Phosphate | cytosol_0 | 6.3.5.3 | PN96_RS10330 and unknown gene and PN96_RS10330 | -
rxn01961_c0: Xanthosine 5'-phosphate phosphohydrolase | XMP + H2O → Xanthosine + Phosphate | cytosol_0 | 3.1.3.5 | PN96_RS07630 or PN96_RS09825 or PN96_RS21040 | -
rxn00800_c0: N6 1 2 dicarboxyethylAMP AMP lyase fumarate forming | Adenylosuccinate ⇌ AMP + Fumarate | cytosol_0 | 4.3.2.2 | (PN96_RS07950 or PN96_RS07950_CDS_1) or (PN96_RS07950_CDS_1 or PN96_RS07950) | -
rxn01523_c0: Urate:oxygen oxidoreductase | H2O + Urate + O2 ⇌ 5_Hydroxyisourate + H2O2 | cytosol_0 | 1.7.3.3 | PN96_RS17815 | -
rxn04453_c0: 5-Hydroxyisourate amidohydrolase | 5_Hydroxyisourate + H2O → 5 Hydroxy 2 oxo 4 ureido 2 5 dihydro 1H imidazole 5 carboxylate + H plus | cytosol_0 | 3.5.2.17 | PN96_RS23400_CDS_1 or PN96_RS23400 | -
rxn04457_c0: rxn04457 | 5 Hydroxy 2 oxo 4 ureido 2 5 dihydro 1H imidazole 5 carboxylate → R_Allantoin + CO2 | cytosol_0 | - | unknown gene | -
rxn02761_c0: (S)(+)-Allantoin racemase | Allantoin ⇌ R_Allantoin | cytosol_0 | 5.1.99.3 | PN96_RS06415 | -
rxn01445_c0: 2'-Deoxyguanosine 5'-monophosphate phosphohydrolase | H2O + dGMP → Deoxyguanosine + Phosphate | cytosol_0 | 3.1.3.5 | PN96_RS09825 or PN96_RS07630 or PN96_RS21040 | -
rxn05234_c0: 2 Deoxyguanosine 5 triphosphate oxydized thioredoxin 2 oxidoreductase | GTP + trdrd → trdox + H2O + dGTP | cytosol_0 | 1.17.4.2 | PN96_RS20735 | -
rxn14003_c0: ATP ADP phosphatransferase | ⇌ | several | - | PN96_RS01385_CDS_1 or PN96_RS10630_CDS_1 | -
rxn00790_c0: 5 phosphoribosylamine diphosphate phospho alpha D ribosyltransferase glutamate amidating | H2O + L_Glutamine + PRPP → PPi + H plus + L_Glutamate + 5_Phosphoribosylamine | cytosol_0 | 2.4.2.14 | (PN96_RS02990_CDS_1 or PN96_RS12800_CDS_1 or PN96_RS02990) or (PN96_RS03965 or PN96_RS03965_CDS_1) | -
rxn02895_c0: 5-Phospho-D-ribosylamine:glycine ligase (ADP-forming) | Glycine + ATP + 5_Phosphoribosylamine → H plus + GAR + ADP + Phosphate | cytosol_0 | 6.3.4.13 | PN96_RS00175_CDS_1 or PN96_RS00175 | -
rxn00237_c0: ATP GDP phosphotransferase | GDP + ATP ⇌ GTP + ADP | cytosol_0 | 2.7.4.6 | PN96_RS10630 or PN96_RS10630_CDS_1 | -
rxn00132_c0: Adenosine 5'-monophosphate phosphohydrolase | AMP + H2O → Adenosine + Phosphate | cytosol_0 | 3.1.3.5 | PN96_RS21040 or PN96_RS09825 or PN96_RS07630 | -
rxn00095_c0: P1 P4 bis5 adenosyl tetraphosphate nucleotidebisphosphohydrolase | AppppA + H2O → 2 ADP | cytosol_0 | 3.6.1.41 | PN96_RS11810 | -
rxn03147_c0: 1 5 Phosphoribosyl 5 amino 4 carboxyimidazole L aspartate ligase ADP forming | ATP + L_Aspartate + 5 Phosphoribosyl 4 carboxy 5 aminoimidazole → H plus + SAICAR + ADP + Phosphate | cytosol_0 | 6.3.2.6 | PN96_RS07375 or (PN96_RS02465_CDS_1 or PN96_RS02465) | -
rxn00515_c0: ATP IDP phosphotransferase | ATP + IDP ⇌ ITP + ADP | cytosol_0 | 2.7.4.6 | PN96_RS10630 or PN96_RS10630_CDS_1 | -
rxn00775_c0: ADPribose ribophosphohydrolase | H2O + ADPribose → ribose 5 phosphate + AMP + 2 H plus | cytosol_0 | 3.6.1.-, 3.6.1.13, 3.6.1.21 | PN96_RS20490 or PN96_RS17260 or PN96_RS11510 | -
rxn05231_c0: 2 Deoxyadenosine 5 diphosphate oxidized thioredoxin 2 oxidoreductase | ADP + trdrd → trdox + H2O + dADP | cytosol_0 | 1.17.4.1 | PN96_RS04115 or PN96_RS04120 | -
rxn00379_c0: ATP:sulfate adenylyltransferase | ATP + Sulfate ⇌ PPi + APS | cytosol_0 | 2.7.7.4 | (PN96_RS12475 or PN96_RS11990) or (PN96_RS12490 or PN96_RS11985) | -
rxn00065_c0: ATP diphosphate lyase cyclizing 3 5 cyclic AMP forming | ATP → PPi + H plus + cAMP | cytosol_0 | 4.6.1.1 | (PN96_RS14055 or PN96_RS11540 or PN96_RS20550) or (PN96_RS14055 or PN96_RS11540 or PN96_RS20550) | -
rxn02521_c0: 2',3'-Cyclic AMP 3'-nucleotidohydrolase | 2 3 Cyclic AMP + H2O → 3_AMP + H plus | cytosol_0 | 3.1.4.16 | PN96_RS12000 | -
rxn03483_c0: 2',3'-Cyclic GMP 3'-nucleotidohydrolase | H2O + 2 3 Cyclic GMP → H plus + Gp | cytosol_0 | 3.1.4.16 | PN96_RS12000 | -
rxn01507_c0: 2'-Deoxyadenosine 5'-monophosphate phosphohydrolase | H2O + dAMP → Deoxyadenosine + Phosphate | cytosol_0 | 3.1.3.5 | PN96_RS07630 or PN96_RS09825 or PN96_RS21040 | -
rxn05233_c0: 2 Deoxyguanosine 5 diphosphate oxidized thioredoxin 2 oxidoreductase | GDP + trdrd → trdox + H2O + dGDP | cytosol_0 | 1.17.4.1 | PN96_RS04115 or PN96_RS04120 | -
rxn02517_c0: ATP dIDP phosphotransferase | dIDP + ATP ⇌ dITP + ADP | cytosol_0 | 2.7.4.6 | PN96_RS10630_CDS_1 | -
rxn05232_c0: 2 Deoxyadenosine 5 triphosphate oxydized thioredoxin 2 oxidoreductase | ATP + trdrd → trdox + dATP + H2O | cytosol_0 | 1.17.4.2 | PN96_RS20735 | -

Genes: PN96_RS01385, PN96_RS07370_CDS_1, PN96_RS11155_CDS_1, PN96_RS22740_CDS_1, PN96_RS21815_CDS_1, PN96_RS17960_CDS_1, PN96_RS01785, PN96_RS15460, PN96_RS01785_CDS_1, PN96_RS15460_CDS_1, PN96_RS07950, PN96_RS07950_CDS_1, PN96_RS17825, PN96_RS17830, PN96_RS11500, PN96_RS11500_CDS_1, PN96_RS17815, PN96_RS11975, PN96_RS12480, PN96_RS12740, PN96_RS18490_CDS_1, PN96_RS18490, PN96_RS09515_CDS_1, PN96_RS09515, PN96_RS06415, PN96_RS09825, PN96_RS07630, PN96_RS21040, PN96_RS13755, PN96_RS13750, PN96_RS20735, PN96_RS07310_CDS_1, PN96_RS13955, PN96_RS01385_CDS_1, PN96_RS10630_CDS_1, PN96_RS03010_CDS_1, PN96_RS03010, PN96_RS02990_CDS_1, PN96_RS12800_CDS_1, PN96_RS02990, PN96_RS03965, PN96_RS03965_CDS_1, PN96_RS10630, PN96_RS14775, PN96_RS17705, PN96_RS09045, PN96_RS11810, PN96_RS12730, PN96_RS12730_CDS_1, PN96_RS10230_CDS_1, PN96_RS10285, PN96_RS07375, PN96_RS02465_CDS_1, PN96_RS02465, PN96_RS00180, PN96_RS20490, PN96_RS17260, PN96_RS11510, PN96_RS06385_CDS_1, PN96_RS05090_CDS_1, PN96_RS05090, PN96_RS00175_CDS_1, PN96_RS00175, PN96_RS04115, PN96_RS04120, PN96_RS12475, PN96_RS11990, PN96_RS12490, PN96_RS11985, PN96_RS21125, PN96_RS07930, PN96_RS01090, PN96_RS14055, PN96_RS11540, PN96_RS20550, PN96_RS06265, PN96_RS06270, PN96_RS06275, PN96_RS06250, PN96_RS06250_CDS_1, PN96_RS06260, PN96_RS06260_CDS_1, PN96_RS06280, PN96_RS06255, PN96_RS05085, PN96_RS05085_CDS_1, PN96_RS12000, PN96_RS10575, PN96_RS10575_CDS_1, PN96_RS03785_CDS_1, PN96_RS10330, PN96_RS01325_CDS_1, PN96_RS01325, PN96_RS19030_CDS_1, PN96_RS19030, PN96_RS22110_CDS_1, PN96_RS22110, PN96_RS23400_CDS_1, PN96_RS23400, PN96_RS19035_CDS_1, PN96_RS11660, PN96_RS19035, PN96_RS18020, PN96_RS12955_CDS_1, PN96_RS18020_CDS_1, PN96_RS12955, PN96_RS07220_CDS_1, PN96_RS02460, PN96_RS02460_CDS_1